Purine catabolism in Escherichia coli 900105 10e
Subsystem of AGORA2 Escherichia coli 900105 10e, a genome-scale metabolic model of Escherichia coli 900105 10e, version 2.01. It holds 17 reactions and 25 genes.

1. 5aizc decarboxylase, EC 4.1.1.21
   5-amino-1-(5-phospho-D-ribosyl)imidazole-4-carboxylate + H+ -> 5-amino-1-(5-phospho-D-ribosyl)imidazole + CO2  (cytosol)
   Genes: (EC900105_RS02815 and EC900105_RS02820) or EC900105_RS02820 or EC900105_RS02815

2. 5-Hydroxyisourate amidohydrolase
   5-Hydroxyisourate + H2O <-> 5-Hydroxy-2-oxo-4-ureido-2,5-dihydro-1H-imidazole-5-carboxylate + H+  (cytosol)
   Genes: WP_000126555.1 or EC900105_RS04700

3. Adenosine Deaminase, EC 3.5.4.4
   Adenosine + H2O + H+ -> Inosine + Ammonium  (cytosol)
   Genes: EC900105_RS05600 or WP_000567490.1

4. Purine-Nucleoside Phosphorylase (Inosine), EC 2.4.2.1, 2.4.2.15
   Inosine + phosphate <-> Hypoxanthine + alpha-D-Ribose 1-phosphate  (cytosol)
   Genes: EC900105_RS21290 or EC900105_RS01295 or (WP_000224879.1 or WP_000084573.1)

5. Purine-Nucleoside Phosphorylase (Deoxyinosine), EC 2.4.2.1, 2.4.2.4
   Deoxyinosine + phosphate <-> 2-Deoxy-D-ribose 1-phosphate + Hypoxanthine  (cytosol)
   Genes: EC900105_RS21290 or EC900105_RS01295 or (WP_000224879.1 or WP_000084573.1)

6. Purine-Nucleoside Phosphorylase (Deoxyadenosine), EC 2.4.2.1
   2-deoxyadenosine + phosphate <-> 2-Deoxy-D-ribose 1-phosphate + Adenine  (cytosol)
   Genes: EC900105_RS21290 or EC900105_RS01295 or (WP_000224879.1 or WP_000084573.1)

7. Purine-Nucleoside Phosphorylase (Deoxyguanosine), EC 2.4.2.1, 2.4.2.4
   Deoxyguanosine + phosphate <-> 2-Deoxy-D-ribose 1-phosphate + Guanine  (cytosol)
   Genes: EC900105_RS21290 or EC900105_RS01295 or (WP_000084573.1 or WP_000224879.1)

8. Guanine Deaminase, EC 3.5.4.3
   Guanine + H2O + H+ -> Ammonium + Xanthine  (cytosol)
   Genes: (WP_001295158.1 or EC900105_RS13255) or (EC900105_RS05600 or WP_000567490.1)

9. Xanthine phosphoribosyltransferase, reversible, EC 2.4.2.22, 2.4.2.8
   Diphosphate + Xanthosine 5-phosphate <-> 5-Phospho-alpha-D-ribose 1-diphosphate + Xanthine  (cytosol)
   Genes: EC900105_RS20605 or EC900105_RS04045 or WP_001291990.1

10. Xanthine:NAD+ Oxidoreductase, EC 1.17.1.4
   H2O + NAD+ + Xanthine -> H+ + NADH + Urate  (cytosol)
   Genes: EC900105_RS03935 or (EC900105_RS13170 and EC900105_RS13180 and EC900105_RS13175)

11. Purine-Nucleoside Phosphorylase (Guanosine), EC 2.4.2.1, 2.4.2.15
   Guanosine + phosphate <-> Guanine + alpha-D-Ribose 1-phosphate  (cytosol)
   Genes: EC900105_RS21290 or EC900105_RS01295 or (WP_000084573.1 or WP_000224879.1)

12. Purine nucleoside:orthophosphate ribosyltransferase
   Nebularine + phosphate <-> Purine + alpha-D-Ribose 1-phosphate  (cytosol)
   Genes: WP_000224879.1 or WP_000084573.1

13. adenosine hydrolase, EC 3.2.2.8
   Adenosine + H2O -> Adenine + D-ribose  (cytosol)
   Genes: EC900105_RS21075 or EC900105_RS07655

14. allantoinase, EC 3.5.2.5
   Allantoin + H2O -> allantoate + H+  (cytosol)
   Genes: EC900105_RS02865

15. 5-Nucleotidase (IMP), EC 3.1.3.5, 3.1.3.99
   H2O + IMP -> Inosine + phosphate  (cytosol)
   Genes: EC900105_RS02995

16. ureidoglycolate dehydrogenase, EC 1.1.1.154
   NAD+ + (-)-Ureidoglycolate -> H+ + NADH + Oxalureate  (cytosol)
   Genes: (EC900105_RS02845 or WP_000703909.1) or (WP_000703909.1 or EC900105_RS02845)

17. (S)-urdglyc[c]:nad[c]P+ oxidoreductase, EC 1.1.1.154
   NADP+ + (-)-Ureidoglycolate <-> H+ + NADPH + Oxalureate  (cytosol)
   Genes: (EC900105_RS02845 or WP_000703909.1) or (WP_000703909.1 or EC900105_RS02845)